One subsystem of Path2Models BMID000000141112, a genome-scale metabolic model of Pyrobaculum islandicum (strain DSM 4184 / JCM 9189): 11 reactions and 14 genes.
The model assigns no subsystems; reactions are grouped by the KEGG pathway of their KEGG reaction, so a group may be only a fragment of its pathway. Arrows are two-way because the pipeline did not curate directions.

reaction | equation | compartment | EC | gene rule | PMID
4-hydroxy-3-polyprenylbenzoate carboxy-lyase | H(+) + 4-Hydroxy-3-polyprenylbenzoate <-> CO(2) + 2-Polyprenylphenol | intracellular | 4.1.1.- | PISL_RS08105 [Pisl_1576] or PISL_RS09015 [Pisl_1757] | -
3-octaprenyl-4-hydroxybenzoate carboxy-lyase | H(+) + 4-hydroxy-3-octaprenylbenzoate <-> CO(2) + 2-octaprenylphenol | intracellular | 4.1.1.- | PISL_RS08105 [Pisl_1576] or PISL_RS09015 [Pisl_1757] or MetaCyc_GC8H_880_MONOMER or MetaCyc_GC8H_1609_MONOMER or MetaCyc_GC8H_1794_MONOMER | -
R06859 | H(+) + Phylloquinone + S-adenosyl-L-homocysteine <-> S-adenosyl-L-methionine + demethylphylloquinone | intracellular | 2.1.1.163 | PISL_RS03270 [Pisl_0634] | -
S-adenosyl-L-methione:demethylmenaquinone methyltransferase | H(+) + S-adenosyl-L-homocysteine + Menaquinone <-> S-adenosyl-L-methionine + 2-Demethylmenaquinone | intracellular | 2.1.1.163 | PISL_RS03270 [Pisl_0634] | -
R08774 | S-adenosyl-L-homocysteine + 2-Polyprenyl-3-methyl-6-methoxy-1,4-benzoquinone <-> S-adenosyl-L-methionine + 2-Polyprenyl-6-methoxy-1,4-benzoquinone | intracellular | 2.1.1.201 | PISL_RS03270 [Pisl_0634] | -
methyltransferase | H(+) + S-adenosyl-L-homocysteine + 2-Octaprenyl-3-methyl-6-methoxy-1,4-benzoquinone <-> S-adenosyl-L-methionine + 6-methoxy-2-octaprenyl-1,4-benzoquinone | intracellular | 2.1.1.163, 2.1.1.201 | PISL_RS03270 [Pisl_0634] | -
L-tyrosine:2-oxoglutarate aminotransferase | 2-oxoglutarate + L-tyrosine zwitterion <-> 3-(4-hydroxyphenyl)pyruvate + L-glutamate | intracellular | 2.6.1.1, 2.6.1.5, 2.6.1.57, 2.6.1.9 | PISL_RS03975 [Pisl_0770] or PISL_RS09195 [Pisl_1791] or PISL_RS06005 [Pisl_1168] or PISL_RS06225 [Pisl_1212] or PISL_RS07030 [Pisl_1369] or MetaCyc_GC8H_1056_MONOMER | -
Polyisopentenylpyrolinate:4-hydroxybenzoate nonaprenyltransferase | H(+) + diphosphate(3-) + 4-Hydroxy-3-polyprenylbenzoate <-> 4-hydroxybenzoate + all-trans-Polyprenyl diphosphate | intracellular | 2.5.1.-, 2.5.1.39 | PISL_RS03145 [Pisl_0609] or PISL_RS08890 [Pisl_1733] | -
all-trans-octaprenyl-diphosphate:4-hydroxybenzoate 3-octaprenyltransferase | 4-hydroxybenzoate + all-trans-Octaprenyl diphosphate <-> diphosphate(3-) + 4-hydroxy-3-octaprenylbenzoate | intracellular | 2.5.1.-, 2.5.1.39 | PISL_RS03145 [Pisl_0609] or PISL_RS08890 [Pisl_1733] | -
R05616 | all-trans-Hexaprenyl diphosphate + 4-hydroxybenzoate <-> diphosphate(3-) + 3-hexaprenyl-4-hydroxybenzoate | intracellular | 2.5.1.-, 2.5.1.39 | - | -
solanesyl-diphosphate:4-hydroxybenzoate nonaprenyltransferase | H(+) + diphosphate(3-) + nonaprenyl-4-hydroxybenzoate <-> 4-hydroxybenzoate + Solanesyl diphosphate | intracellular | 2.5.1.39 | - | -

Subsystem: Ubiquinone and other terpenoid-quinone biosynthesis